Model Exported from COBRA Toolbox (hongzhonglu/yeast_GEM_multi_omics_analysis): Citrate cycle (TCA cycle)
Organism: Saccharomyces cerevisiae S288C
17 reactions and 22 genes.

1. citrate to cis-aconitate(3-), cytoplasmic (r_0303)
   citrate ⇌ cis-aconitate + H2O  (cytoplasm)
   Genes: ACO1 [YLR304C]

2. cis-aconitate(3-) to isocitrate (r_2305)
   cis-aconitate + H2O ⇌ isocitrate  (cytoplasm)
   Genes: ACO1 [YLR304C]

3. isocitrate dehydrogenase (NADP) (r_0659)
   isocitrate + NADP(+) ⇌ 2-oxoglutarate + CO2 + NADPH  (cytoplasm)
   Genes: IDP2 [YLR174W]

4. fumarase, cytoplasmic (r_0452)
   fumarate + H2O ⇌ (S)-malate  (cytoplasm)
   Genes: FUM1 [YPL262W]

5. malate dehydrogenase, cytoplasmic (r_0714)
   (S)-malate + NAD ⇌ H+ + NADH + oxaloacetate  (cytoplasm)
   Genes: MDH2 [YOL126C]

6. malate dehydrogenase, peroxisomal (r_0715)
   (S)-malate + NAD ⇌ H+ + NADH + oxaloacetate  (cytoplasm)
   Genes: MDH3 [YDL078C]

7. cis-aconitate(3-) to isocitrate (r_0280)
   cis-aconitate + H2O ⇌ isocitrate  (cytoplasm)
   Genes: ACO1 [YLR304C]

8. isocitrate dehydrogenase (r_2131)
   isocitrate + NADP(+) → 2-oxoglutarate + CO2 + NADPH  (cytoplasm)
   Genes: IDP1 [YDL066W]

9. oxoglutarate dehydrogenase (lipoamide) (r_0832)
   2-oxoglutarate + H+ + lipoamide → CO2 + S(8)-succinyldihydrolipoamide  (cytoplasm)
   Genes: (KGD2 [YDR148C] and LPD1 [YFL018C] and KGD1 [YIL125W] and KGD4 [YFR049W]) or (KGD2 [YDR148C] and LPD1 [YFL018C] and KGD1 [YIL125W])

10. oxoglutarate dehydrogenase (dihydrolipoamide S-succinyltransferase) (r_0831)
   CoA + S(8)-succinyldihydrolipoamide → dihydrolipoamide + succinyl-CoA  (cytoplasm)
   Genes: (KGD2 [YDR148C] and LPD1 [YFL018C] and KGD1 [YIL125W] and KGD4 [YFR049W]) or (KGD2 [YDR148C] and LPD1 [YFL018C] and KGD1 [YIL125W])

11. succinate-CoA ligase (ADP-forming) (r_1022)
   ADP + phosphate + succinyl-CoA → ATP + CoA + succinate  (cytoplasm)
   Genes: LSC2 [YGR244C] and LSC1 [YOR142W]

12. fumarate reductase (r_0454)
   FADH2 + fumarate ⇌ FAD + H+ + succinate  (cytoplasm)
   Genes: FRD1 [YEL047C]
   Note: model.S(606,350) curated (PR #222)

13. succinate dehydrogenase (ubiquinone-6) (r_1021)
   succinate + ubiquinone-6 ⇌ fumarate + ubiquinol-6  (cytoplasm)
   Genes: (SDH4 [YDR178W] and SDH9 [YJL045W] and SDH3 [YKL141W] and SDH2 [YLL041C]) or (SDH4 [YDR178W] and SDH3 [YKL141W] and SDH1 [YKL148C] and SDH2 [YLL041C]) or (SHH4 [YLR164W] and SDH9 [YJL045W] and SDH3 [YKL141W] and SDH2 [YLL041C])

14. fumarase (r_0451)
   fumarate + H2O ⇌ (S)-malate  (cytoplasm)
   Genes: FUM1 [YPL262W]

15. malate dehydrogenase (r_0713)
   (S)-malate + NAD ⇌ H+ + NADH + oxaloacetate  (cytoplasm)
   Genes: MDH1 [YKL085W]

16. citrate synthase (r_0300)
   acetyl-CoA + H2O + oxaloacetate → citrate + CoA + H+  (cytoplasm)
   Genes: CIT1 [YNR001C] or CIT3 [YPR001W]

17. citrate to cis-aconitate(3-) (r_0302)
   citrate ⇌ cis-aconitate + H2O  (cytoplasm)
   Genes: ACO1 [YLR304C]